Organism: Bos taurus
Category: Metabolite Pathway / Metabolic
Propagated by homology from SMP0019033

## Description
A triglyceride (TG, triacylglycerol, TAG, or triacylglyceride) is an ester derived from glycerol and three fatty acids. Triglycerides are the main constituents of body fat in humans and other animals, as well as vegetable fat. They are also present in the blood to enable the bidirectional transference of adipose fat and blood glucose from the liver, and are a major component of human skin oils. (Wikipedia) De novo biosynthesis of triglycerides is also known as the phosphatidic acid pathway, and it is mainly associated with the liver and adipose tissue. All membrane-localized enzymes are coloured dark green in the image. First, dihydroxyacetone phosphate (or glycerone phosphate) from glycolysis is used by the cytosolic enzyme glycerol-3-phosphate dehydrogenase [NAD(+)] to synthesize sn-glycerol 3-phosphate. Second, the mitochondrial outer membrane enzyme glycerol-3-phosphate acyltransferase esterifies an acyl-group to the sn-1 position of sn-glycerol 3-phosphate to form 1-acyl-sn-glycerol 3-phosphate (lysophosphatidic acid or LPA). The next three steps are localized to the endoplasmic reticulum membrane. The enzyme 1-acyl-sn-glycerol-3-phosphate acyltransferase converts LPA into phosphatidic acid (1,2-diacyl-sn-glycerol 3-phosphate) by esterifying an acyl-group to the sn-2 position of the glycerol backbone. Next, magnesium-dependent phosphatidate phosphatase catalyzes the conversion of phosphatidic acid into diacylglycerol. Last, the enzyme diacylglycerol O-acyltransferase synthesizes triacylglycerol from diacylglycerol and a fatty acyl-CoA.

## Proteins
Glycerol-3-phosphate dehydrogenase [NAD(+)], cytoplasmic (GPD1, Q5EA88)

## Metabolites
Coenzyme A; DG(20:0/14:1(9Z)/0:0); Dihydroxyacetone phosphate; Eicosanoyl-CoA; Glycerol 3-phosphate; Hydrogen Ion; LysoPA(20:0/0:0); Myristoleoyl-CoA; NAD; NADH; PA(20:0/14:1(9Z)); Phosphate; TG(20:0/14:1(9Z)/18:3(6Z,9Z,12Z)); Water; γ-Linolenoyl-CoA

## Reactions among these elements
1. Dihydroxyacetone phosphate + NADH => Glycerol 3-phosphate + NAD; enzyme: Glycerol-3-phosphate dehydrogenase [NAD(+)], cytoplasmic (GPD1)
2. Eicosanoyl-CoA + Glycerol 3-phosphate => Coenzyme A + LysoPA(20:0/0:0); enzyme: Glycerol-3-phosphate acyltransferase (GNPAT)
3. LysoPA(20:0/0:0) + Myristoleoyl-CoA => Coenzyme A + PA(20:0/14:1(9Z)); enzyme: 1-Acyl-sn-glycerol-3-phosphate acyltransferase
4. PA(20:0/14:1(9Z)) + Water => DG(20:0/14:1(9Z)/0:0) + Phosphate; enzyme: Phosphatidate phosphatase
5. DG(20:0/14:1(9Z)/0:0) + γ-Linolenoyl-CoA => TG(20:0/14:1(9Z)/18:3(6Z,9Z,12Z)) + Coenzyme A; enzyme: Diacylglycerol O-acyltransferase

## References
PMID 16305752, PMID 16276094, PMID 11860120, PMID 19393038, PMID 11827942, PMID 12077321

Pathway: De Novo Triacylglycerol Biosynthesis TG(20:0/14:1(9Z)/18:3(6Z,9Z,12Z)) (SMP0152695, PW154364)